Pathway: Metabolic pathways - Campylobacter coli 76339 (part 1 of 5)
KEGG pathway ccol01100
Organism: Campylobacter coli 76339 (Prokaryotes > Bacteria > Campylobacterota > Campylobacter)
Projected from a reference pathway through KEGG orthologs, so not all of it need apply to this organism.
Class: Pathway map

Fatty acid biosynthesis, elongation (module M00083, complete in this genome)
1) Acetyl-[acyl-carrier protein] + Malonyl-[acyl-carrier protein] <=> Acetoacetyl-[acp]. Acetyl-[acyl-carrier protein] + Malonyl-[acyl-carrier protein] <=> Acetoacetyl-[acp] + CO2 + Acyl-carrier protein (R04355, EC 2.3.1.179). Catalysed by 3-oxoacyl-[acyl-carrier-protein] synthase II: Cco24_10850 (BN865_16340c).
2) Acetoacetyl-[acp] <=> (3R)-3-Hydroxybutanoyl-[acyl-carrier protein]. (3R)-3-Hydroxybutanoyl-[acyl-carrier protein] + NADP+ <=> Acetoacetyl-[acp] + NADPH + H+ (R04533, EC 1.1.1.100). Catalysed by 3-oxoacyl-[acyl-carrier protein] reductase: BN865_08040c, BN865_16380c.
3) (3R)-3-Hydroxybutanoyl-[acyl-carrier protein] <=> But-2-enoyl-[acyl-carrier protein]. (3R)-3-Hydroxybutanoyl-[acyl-carrier protein] <=> But-2-enoyl-[acyl-carrier protein] + H2O (R04428, EC 4.2.1.59). Catalysed by 3-hydroxyacyl-[acyl-carrier-protein] dehydratase: BN865_01550c.
4) But-2-enoyl-[acyl-carrier protein] <=> Butyryl-[acp]. Butyryl-[acp] + NAD+ <=> But-2-enoyl-[acyl-carrier protein] + NADH + H+ (R04429, EC 1.3.1.9). Catalysed by enoyl-[acyl-carrier protein] reductase I: BN865_07370. Alternatively: Butyryl-[acp] + NADP+ <=> But-2-enoyl-[acyl-carrier protein] + NADPH + H+ (R04430, EC 1.3.1.10). Catalysed by enoyl-[acyl-carrier protein] reductase I: BN865_07370.
5) Butyryl-[acp] + Malonyl-[acyl-carrier protein] <=> 3-Oxohexanoyl-[acp]. Butyryl-[acp] + Malonyl-[acyl-carrier protein] <=> 3-Oxohexanoyl-[acp] + CO2 + Acyl-carrier protein (R04952, EC 2.3.1.179). Catalysed by 3-oxoacyl-[acyl-carrier-protein] synthase II: Cco24_10850.
6) 3-Oxohexanoyl-[acp] <=> (3R)-3-Hydroxyhexanoyl-[acyl-carrier protein]. (3R)-3-Hydroxyhexanoyl-[acyl-carrier protein] + NADP+ <=> 3-Oxohexanoyl-[acp] + NADPH + H+ (R04953, EC 1.1.1.100). Catalysed by 3-oxoacyl-[acyl-carrier protein] reductase: BN865_08040c, BN865_16380c.
7) (3R)-3-Hydroxyhexanoyl-[acyl-carrier protein] <=> trans-Hex-2-enoyl-[acp]. (3R)-3-Hydroxyhexanoyl-[acyl-carrier protein] <=> trans-Hex-2-enoyl-[acp] + H2O (R04954, EC 4.2.1.59). Catalysed by 3-hydroxyacyl-[acyl-carrier-protein] dehydratase: BN865_01550c.
8) trans-Hex-2-enoyl-[acp] <=> Hexanoyl-[acp]. Hexanoyl-[acp] + NAD+ <=> trans-Hex-2-enoyl-[acp] + NADH + H+ (R04955, EC 1.3.1.9). Catalysed by enoyl-[acyl-carrier protein] reductase I: BN865_07370. Alternatively: Hexanoyl-[acp] + NADP+ <=> trans-Hex-2-enoyl-[acp] + NADPH + H+ (R04956, EC 1.3.1.10). Catalysed by enoyl-[acyl-carrier protein] reductase I: BN865_07370.
9) Hexanoyl-[acp] + Malonyl-[acyl-carrier protein] <=> 3-Oxooctanoyl-[acp]. Hexanoyl-[acp] + Malonyl-[acyl-carrier protein] <=> 3-Oxooctanoyl-[acp] + CO2 + Acyl-carrier protein (R04957, EC 2.3.1.179). Catalysed by 3-oxoacyl-[acyl-carrier-protein] synthase II: Cco24_10850.
10) 3-Oxooctanoyl-[acp] <=> (3R)-3-Hydroxyoctanoyl-[acyl-carrier protein]. (3R)-3-Hydroxyoctanoyl-[acyl-carrier protein] + NADP+ <=> 3-Oxooctanoyl-[acp] + NADPH + H+ (R04536, EC 1.1.1.100). Catalysed by 3-oxoacyl-[acyl-carrier protein] reductase: BN865_08040c, BN865_16380c.
11) (3R)-3-Hydroxyoctanoyl-[acyl-carrier protein] <=> trans-Oct-2-enoyl-[acp]. (3R)-3-Hydroxyoctanoyl-[acyl-carrier protein] <=> trans-Oct-2-enoyl-[acp] + H2O (R04537, EC 4.2.1.59). Catalysed by 3-hydroxyacyl-[acyl-carrier-protein] dehydratase: BN865_01550c.
12) trans-Oct-2-enoyl-[acp] <=> Octanoyl-[acp]. Octanoyl-[acp] + NAD+ <=> trans-Oct-2-enoyl-[acp] + NADH + H+ (R04958, EC 1.3.1.9). Catalysed by enoyl-[acyl-carrier protein] reductase I: BN865_07370. Alternatively: Octanoyl-[acp] + NADP+ <=> trans-Oct-2-enoyl-[acp] + NADPH + H+ (R04959, EC 1.3.1.10). Catalysed by enoyl-[acyl-carrier protein] reductase I: BN865_07370.
13) Octanoyl-[acp] + Malonyl-[acyl-carrier protein] <=> 3-Oxodecanoyl-[acp]. Octanoyl-[acp] + Malonyl-[acyl-carrier protein] <=> 3-Oxodecanoyl-[acp] + CO2 + Acyl-carrier protein (R04960, EC 2.3.1.179). Catalysed by 3-oxoacyl-[acyl-carrier-protein] synthase II: Cco24_10850.
14) 3-Oxodecanoyl-[acp] <=> (3R)-3-Hydroxydecanoyl-[acyl-carrier protein]. (3R)-3-Hydroxydecanoyl-[acyl-carrier protein] + NADP+ <=> 3-Oxodecanoyl-[acp] + NADPH (R04534, EC 1.1.1.100). Catalysed by 3-oxoacyl-[acyl-carrier protein] reductase: BN865_08040c, BN865_16380c.
15) (3R)-3-Hydroxydecanoyl-[acyl-carrier protein] <=> trans-Dec-2-enoyl-[acp]. (3R)-3-Hydroxydecanoyl-[acyl-carrier protein] <=> trans-Dec-2-enoyl-[acp] + H2O (R04535, EC 4.2.1.59). Catalysed by 3-hydroxyacyl-[acyl-carrier-protein] dehydratase: BN865_01550c.
16) trans-Dec-2-enoyl-[acp] <=> Decanoyl-[acp]. Decanoyl-[acp] + NAD+ <=> trans-Dec-2-enoyl-[acp] + NADH + H+ (R04961, EC 1.3.1.9). Catalysed by enoyl-[acyl-carrier protein] reductase I: BN865_07370. Alternatively: Decanoyl-[acp] + NADP+ <=> trans-Dec-2-enoyl-[acp] + NADPH + H+ (R04962, EC 1.3.1.10). Catalysed by enoyl-[acyl-carrier protein] reductase I: BN865_07370.
17) Decanoyl-[acp] + Malonyl-[acyl-carrier protein] <=> 3-Oxododecanoyl-[acp]. Decanoyl-[acp] + Malonyl-[acyl-carrier protein] <=> 3-Oxododecanoyl-[acp] + CO2 + Acyl-carrier protein (R04963, EC 2.3.1.179). Catalysed by 3-oxoacyl-[acyl-carrier-protein] synthase II: Cco24_10850.
18) 3-Oxododecanoyl-[acp] <=> (3R)-3-Hydroxydodecanoyl-[acyl-carrier protein]. (3R)-3-Hydroxydodecanoyl-[acyl-carrier protein] + NADP+ <=> 3-Oxododecanoyl-[acp] + NADPH + H+ (R04964, EC 1.1.1.100). Catalysed by 3-oxoacyl-[acyl-carrier protein] reductase: BN865_08040c, BN865_16380c.
19) (3R)-3-Hydroxydodecanoyl-[acyl-carrier protein] <=> trans-Dodec-2-enoyl-[acp]. (3R)-3-Hydroxydodecanoyl-[acyl-carrier protein] <=> trans-Dodec-2-enoyl-[acp] + H2O (R04965, EC 4.2.1.59). Catalysed by 3-hydroxyacyl-[acyl-carrier-protein] dehydratase: BN865_01550c.
20) trans-Dodec-2-enoyl-[acp] <=> Dodecanoyl-[acyl-carrier protein]. Dodecanoyl-[acyl-carrier protein] + NAD+ <=> trans-Dodec-2-enoyl-[acp] + NADH + H+ (R04724, EC 1.3.1.9). Catalysed by enoyl-[acyl-carrier protein] reductase I: BN865_07370. Alternatively: Dodecanoyl-[acyl-carrier protein] + NADP+ <=> trans-Dodec-2-enoyl-[acp] + NADPH + H+ (R04725, EC 1.3.1.10). Catalysed by enoyl-[acyl-carrier protein] reductase I: BN865_07370.
21) Dodecanoyl-[acyl-carrier protein] + Malonyl-[acyl-carrier protein] <=> 3-Oxotetradecanoyl-[acp]. Dodecanoyl-[acyl-carrier protein] + Malonyl-[acyl-carrier protein] <=> 3-Oxotetradecanoyl-[acp] + CO2 + Acyl-carrier protein (R04726, EC 2.3.1.179). Catalysed by 3-oxoacyl-[acyl-carrier-protein] synthase II: Cco24_10850.
22) 3-Oxotetradecanoyl-[acp] <=> (3R)-3-Hydroxytetradecanoyl-[acyl-carrier protein]. (3R)-3-Hydroxytetradecanoyl-[acyl-carrier protein] + NADP+ <=> 3-Oxotetradecanoyl-[acp] + NADPH + H+ (R04566, EC 1.1.1.100). Catalysed by 3-oxoacyl-[acyl-carrier protein] reductase: BN865_08040c, BN865_16380c.
23) (3R)-3-Hydroxytetradecanoyl-[acyl-carrier protein] <=> trans-Tetradec-2-enoyl-[acp]. (3R)-3-Hydroxytetradecanoyl-[acyl-carrier protein] <=> trans-Tetradec-2-enoyl-[acp] + H2O (R04568, EC 4.2.1.59). Catalysed by 3-hydroxyacyl-[acyl-carrier-protein] dehydratase: BN865_01550c.
24) trans-Tetradec-2-enoyl-[acp] <=> Tetradecanoyl-[acp]. Tetradecanoyl-[acp] + NAD+ <=> trans-Tetradec-2-enoyl-[acp] + NADH + H+ (R04966, EC 1.3.1.9). Catalysed by enoyl-[acyl-carrier protein] reductase I: BN865_07370. Alternatively: Tetradecanoyl-[acp] + NADP+ <=> trans-Tetradec-2-enoyl-[acp] + NADPH + H+ (R04967, EC 1.3.1.10). Catalysed by enoyl-[acyl-carrier protein] reductase I: BN865_07370.
25) Tetradecanoyl-[acp] + Malonyl-[acyl-carrier protein] <=> 3-Oxohexadecanoyl-[acp]. Tetradecanoyl-[acp] + Malonyl-[acyl-carrier protein] <=> 3-Oxohexadecanoyl-[acp] + CO2 + Acyl-carrier protein (R04968, EC 2.3.1.179). Catalysed by 3-oxoacyl-[acyl-carrier-protein] synthase II: Cco24_10850.
26) 3-Oxohexadecanoyl-[acp] <=> (3R)-3-Hydroxypalmitoyl-[acyl-carrier protein]. (3R)-3-Hydroxypalmitoyl-[acyl-carrier protein] + NADP+ <=> 3-Oxohexadecanoyl-[acp] + NADPH + H+ (R04543, EC 1.1.1.100). Catalysed by 3-oxoacyl-[acyl-carrier protein] reductase: BN865_08040c, BN865_16380c.
27) (3R)-3-Hydroxypalmitoyl-[acyl-carrier protein] <=> trans-Hexadec-2-enoyl-[acp]. (3R)-3-Hydroxypalmitoyl-[acyl-carrier protein] <=> trans-Hexadec-2-enoyl-[acp] + H2O (R04544, EC 4.2.1.59). Catalysed by 3-hydroxyacyl-[acyl-carrier-protein] dehydratase: BN865_01550c.
28) trans-Hexadec-2-enoyl-[acp] <=> Hexadecanoyl-[acp]. Hexadecanoyl-[acp] + NAD+ <=> trans-Hexadec-2-enoyl-[acp] + NADH + H+ (R04969, EC 1.3.1.9). Catalysed by enoyl-[acyl-carrier protein] reductase I: BN865_07370. Alternatively: Hexadecanoyl-[acp] + NADP+ <=> trans-Hexadec-2-enoyl-[acp] + NADPH + H+ (R04970, EC 1.3.1.10). Catalysed by enoyl-[acyl-carrier protein] reductase I: BN865_07370.

Valine/isoleucine biosynthesis, pyruvate => valine / 2-oxobutanoate => isoleucine (module M00019, complete in this genome)
1) Pyruvate <=> (S)-2-Acetolactate. (S)-2-Acetolactate + CO2 <=> 2 Pyruvate (R00226, EC 2.2.1.6). Catalysed by acetolactate synthase I/II/III large subunit: BN865_08490; acetolactate synthase I/III small subunit: BN865_08500.
2) (S)-2-Acetolactate <=> 3-Hydroxy-3-methyl-2-oxobutanoic acid (R05071, EC 1.1.1.86). Catalysed by ketol-acid reductoisomerase: BN865_14710c.
3) 3-Hydroxy-3-methyl-2-oxobutanoic acid => (R)-2,3-Dihydroxy-3-methylbutanoate. (R)-2,3-Dihydroxy-3-methylbutanoate + NADP+ <=> 3-Hydroxy-3-methyl-2-oxobutanoic acid + NADPH + H+ (R04440, EC 1.1.1.86). Catalysed by ketol-acid reductoisomerase: BN865_14710c.
* Alternative to steps 2-3: (S)-2-Acetolactate => (R)-2,3-Dihydroxy-3-methylbutanoate. (R)-2,3-Dihydroxy-3-methylbutanoate + NADP+ <=> (S)-2-Acetolactate + NADPH + H+ (R04439, EC 1.1.1.86). Catalysed by ketol-acid reductoisomerase: BN865_14710c.
4) (R)-2,3-Dihydroxy-3-methylbutanoate <=> 3-Methyl-2-oxobutanoic acid. (R)-2,3-Dihydroxy-3-methylbutanoate <=> 3-Methyl-2-oxobutanoic acid + H2O (R04441, EC 4.2.1.9). Catalysed by dihydroxy-acid dehydratase: BN865_03890.
5) 3-Methyl-2-oxobutanoic acid <=> L-Valine. L-Valine + 2-Oxoglutarate <=> 3-Methyl-2-oxobutanoic acid + L-Glutamate (R01214, EC 2.6.1.42). Catalysed by branched-chain amino acid aminotransferase: BN865_01590.
6) New starting compound: 2-Oxobutanoate <=> (S)-2-Aceto-2-hydroxybutanoate. Pyruvate + 2-Oxobutanoate <=> (S)-2-Aceto-2-hydroxybutanoate + CO2 (R08648, EC 2.2.1.6). Catalysed by acetolactate synthase I/II/III large subunit: BN865_08490; acetolactate synthase I/III small subunit: BN865_08500.
7) (S)-2-Aceto-2-hydroxybutanoate <=> (R)-3-Hydroxy-3-methyl-2-oxopentanoate (R05069, EC 1.1.1.86). Catalysed by ketol-acid reductoisomerase: BN865_14710c.
8) (R)-3-Hydroxy-3-methyl-2-oxopentanoate => (R)-2,3-Dihydroxy-3-methylpentanoate. (R)-2,3-Dihydroxy-3-methylpentanoate + NADP+ <=> (R)-3-Hydroxy-3-methyl-2-oxopentanoate + NADPH + H+ (R05068, EC 1.1.1.86). Catalysed by ketol-acid reductoisomerase: BN865_14710c.
9) (R)-2,3-Dihydroxy-3-methylpentanoate <=> (S)-3-Methyl-2-oxopentanoic acid. (R)-2,3-Dihydroxy-3-methylpentanoate <=> (S)-3-Methyl-2-oxopentanoic acid + H2O (R05070, EC 4.2.1.9). Catalysed by dihydroxy-acid dehydratase: BN865_03890.
10) (S)-3-Methyl-2-oxopentanoic acid <=> L-Isoleucine. L-Isoleucine + 2-Oxoglutarate <=> (S)-3-Methyl-2-oxopentanoic acid + L-Glutamate (R02199, EC 2.6.1.42). Catalysed by branched-chain amino acid aminotransferase: BN865_01590.

Histidine biosynthesis, PRPP => histidine (module M00026, complete in this genome)
1) 5-Phospho-alpha-D-ribose 1-diphosphate <=> 1-(5-Phospho-D-ribosyl)-ATP. 1-(5-Phospho-D-ribosyl)-ATP + Diphosphate <=> ATP + 5-Phospho-alpha-D-ribose 1-diphosphate (R01071, EC 2.4.2.17). Catalysed by ATP phosphoribosyltransferase: BN865_05470c.
2) 1-(5-Phospho-D-ribosyl)-ATP <=> Phosphoribosyl-AMP. 1-(5-Phospho-D-ribosyl)-ATP + H2O <=> Phosphoribosyl-AMP + Diphosphate (R04035, EC 3.6.1.31). Catalysed by phosphoribosyl-AMP cyclohydrolase / phosphoribosyl-ATP pyrophosphohydrolase: BN865_05410c.
3) Phosphoribosyl-AMP <=> 5-(5-Phospho-D-ribosylaminoformimino)-1-(5-phosphoribosyl)-imidazole-4-carboxamide. Phosphoribosyl-AMP + H2O <=> 5-(5-Phospho-D-ribosylaminoformimino)-1-(5-phosphoribosyl)-imidazole-4-carboxamide (R04037, EC 3.5.4.19). Catalysed by phosphoribosyl-AMP cyclohydrolase / phosphoribosyl-ATP pyrophosphohydrolase: BN865_05410c.
4) 5-(5-Phospho-D-ribosylaminoformimino)-1-(5-phosphoribosyl)-imidazole-4-carboxamide <=> N-(5'-Phospho-D-1'-ribulosylformimino)-5-amino-1-(5''-phospho-D-ribosyl)-4-imidazolecarboxamide (R04640, EC 5.3.1.16). Catalysed by phosphoribosylformimino-5-aminoimidazole carboxamide ribotide isomerase: BN865_05430c.
5) N-(5'-Phospho-D-1'-ribulosylformimino)-5-amino-1-(5''-phospho-D-ribosyl)-4-imidazolecarboxamide <=> D-erythro-1-(Imidazol-4-yl)glycerol 3-phosphate. N-(5'-Phospho-D-1'-ribulosylformimino)-5-amino-1-(5''-phospho-D-ribosyl)-4-imidazolecarboxamide + L-Glutamine <=> D-erythro-1-(Imidazol-4-yl)glycerol 3-phosphate + 1-(5'-Phosphoribosyl)-5-amino-4-imidazolecarboxamide + L-Glutamate (R04558, EC 4.3.2.10). Catalysed by imidazole glycerol-phosphate synthase subunit HisF: BN865_05420c, BN865_08220; imidazole glycerol-phosphate synthase subunit HisH: BN865_05440c, BN865_08210.
6) D-erythro-1-(Imidazol-4-yl)glycerol 3-phosphate <=> 3-(Imidazol-4-yl)-2-oxopropyl phosphate. D-erythro-1-(Imidazol-4-yl)glycerol 3-phosphate <=> 3-(Imidazol-4-yl)-2-oxopropyl phosphate + H2O (R03457, EC 4.2.1.19). Catalysed by imidazoleglycerol-phosphate dehydratase / histidinol-phosphatase: BN865_05450c.
7) 3-(Imidazol-4-yl)-2-oxopropyl phosphate <=> L-Histidinol phosphate. L-Histidinol phosphate + 2-Oxoglutarate <=> 3-(Imidazol-4-yl)-2-oxopropyl phosphate + L-Glutamate (R03243, EC 2.6.1.9). Catalysed by histidinol-phosphate aminotransferase: BN865_01080c.
8) L-Histidinol phosphate <=> L-Histidinol. L-Histidinol phosphate + H2O <=> L-Histidinol + Orthophosphate (R03013, EC 3.1.3.15). Catalysed by imidazoleglycerol-phosphate dehydratase / histidinol-phosphatase: BN865_05450c.
9) L-Histidinol <=> L-Histidinal. L-Histidinol + NAD+ <=> L-Histidinal + NADH + H+ (R03012, EC 1.1.1.23). Catalysed by histidinol dehydrogenase: BN865_05460c.
10) L-Histidinal <=> L-Histidine. L-Histidinal + H2O + NAD+ <=> L-Histidine + NADH + H+ (R01163, EC 1.1.1.23). Catalysed by histidinol dehydrogenase: BN865_05460c.

Lysine biosynthesis, succinyl-DAP pathway, aspartate => lysine (module M00016, complete in this genome)
1) L-Aspartate <=> 4-Phospho-L-aspartate. ATP + L-Aspartate <=> ADP + 4-Phospho-L-aspartate (R00480, EC 2.7.2.4). Catalysed by aspartate kinase: BN865_08570.
2) 4-Phospho-L-aspartate <=> L-Aspartate 4-semialdehyde. L-Aspartate 4-semialdehyde + Orthophosphate + NADP+ <=> 4-Phospho-L-aspartate + NADPH + H+ (R02291, EC 1.2.1.11). Catalysed by aspartate-semialdehyde dehydrogenase: BN865_11110.
3) L-Aspartate 4-semialdehyde <=> (2S,4S)-4-Hydroxy-2,3,4,5-tetrahydrodipicolinate. L-Aspartate 4-semialdehyde + Pyruvate <=> (2S,4S)-4-Hydroxy-2,3,4,5-tetrahydrodipicolinate + H2O (R10147, EC 4.3.3.7). Catalysed by 4-hydroxy-tetrahydrodipicolinate synthase: BN865_13130c.
4) (2S,4S)-4-Hydroxy-2,3,4,5-tetrahydrodipicolinate <=> 2,3,4,5-Tetrahydrodipicolinate. 2,3,4,5-Tetrahydrodipicolinate + NAD+ + H2O <=> (2S,4S)-4-Hydroxy-2,3,4,5-tetrahydrodipicolinate + NADH + H+ (R04198, EC 1.17.1.8). Catalysed by 4-hydroxy-tetrahydrodipicolinate reductase: BN865_02110. Alternatively: 2,3,4,5-Tetrahydrodipicolinate + NADP+ + H2O <=> (2S,4S)-4-Hydroxy-2,3,4,5-tetrahydrodipicolinate + NADPH + H+ (R04199, EC 1.17.1.8). Catalysed by 4-hydroxy-tetrahydrodipicolinate reductase: BN865_02110.
5) 2,3,4,5-Tetrahydrodipicolinate <=> N-Succinyl-2-L-amino-6-oxoheptanedioate. Succinyl-CoA + 2,3,4,5-Tetrahydrodipicolinate + H2O <=> CoA + N-Succinyl-2-L-amino-6-oxoheptanedioate (R04365, EC 2.3.1.117). Catalysed by 2,3,4,5-tetrahydropyridine-2,6-dicarboxylate N-succinyltransferase: BN865_05400.
6) N-Succinyl-2-L-amino-6-oxoheptanedioate <=> N-Succinyl-LL-2,6-diaminoheptanedioate. N-Succinyl-LL-2,6-diaminoheptanedioate + 2-Oxoglutarate <=> N-Succinyl-2-L-amino-6-oxoheptanedioate + L-Glutamate (R04475, EC 2.6.1.17). Catalysed by acetylornithine/N-succinyldiaminopimelate aminotransferase: BN865_01960c.
7) N-Succinyl-LL-2,6-diaminoheptanedioate <=> LL-2,6-Diaminoheptanedioate. N-Succinyl-LL-2,6-diaminoheptanedioate + H2O <=> Succinate + LL-2,6-Diaminoheptanedioate (R02734, EC 3.5.1.18). Catalysed by succinyl-diaminopimelate desuccinylase: BN865_10820.
8) LL-2,6-Diaminoheptanedioate <=> meso-2,6-Diaminoheptanedioate (R02735, EC 5.1.1.7). Catalysed by diaminopimelate epimerase: BN865_06200c.
9) meso-2,6-Diaminoheptanedioate <=> L-Lysine. meso-2,6-Diaminoheptanedioate <=> L-Lysine + CO2 (R00451, EC 4.1.1.20). Catalysed by diaminopimelate decarboxylase: BN865_01110c.

Heme biosynthesis, plants and bacteria, glutamate => heme (module M00121, complete in this genome)
1) L-Glutamate <=> L-Glutamyl-tRNA(Glu). tRNA(Glu) + L-Glutamate + ATP <=> L-Glutamyl-tRNA(Glu) + Diphosphate + AMP (R05578, EC 6.1.1.17, 6.1.1.24). Catalysed by glutamyl-tRNA synthetase: BN865_08410; nondiscriminating glutamyl-tRNA synthetase: BN865_12790.
2) L-Glutamyl-tRNA(Glu) <=> (S)-4-Amino-5-oxopentanoate. L-Glutamyl-tRNA(Glu) + NADPH + H+ <=> (S)-4-Amino-5-oxopentanoate + tRNA(Glu) + NADP+ (R04109, EC 1.2.1.70). Catalysed by glutamyl-tRNA reductase: BN865_15450c.
3) (S)-4-Amino-5-oxopentanoate <=> 5-Aminolevulinate. 5-Aminolevulinate <=> (S)-4-Amino-5-oxopentanoate (R02272, EC 5.4.3.8). Catalysed by glutamate-1-semialdehyde 2,1-aminomutase: BN865_12710.
4) 5-Aminolevulinate <=> Porphobilinogen. 2 5-Aminolevulinate <=> Porphobilinogen + 2 H2O (R00036, EC 4.2.1.24). Catalysed by porphobilinogen synthase: BN865_11420.
5) Porphobilinogen <=> Hydroxymethylbilane. 4 Porphobilinogen + H2O <=> Hydroxymethylbilane + 4 Ammonia (R00084, EC 2.5.1.61). Catalysed by hydroxymethylbilane synthase: BN865_15420c.
6) Hydroxymethylbilane <=> Uroporphyrinogen III. Hydroxymethylbilane <=> Uroporphyrinogen III + H2O (R03165, EC 4.2.1.75). Catalysed by uroporphyrinogen-III synthase: BN865_10500.
7) Uroporphyrinogen III <=> Coproporphyrinogen III. Uroporphyrinogen III <=> Coproporphyrinogen III + 4 CO2 (R03197, EC 4.1.1.37). Catalysed by uroporphyrinogen decarboxylase: BN865_08900c.
8) Coproporphyrinogen III <=> Protoporphyrinogen IX. Coproporphyrinogen III + 2 S-Adenosyl-L-methionine <=> Protoporphyrinogen IX + 2 CO2 + 2 L-Methionine + 2 5'-Deoxyadenosine (R06895, EC 1.3.98.3). Catalysed by oxygen-independent coproporphyrinogen III oxidase: BN865_11450.
9) Protoporphyrinogen IX <=> Protoporphyrin. Protoporphyrinogen IX + 3 Acceptor <=> Protoporphyrin + 3 Reduced acceptor (R12605, EC 1.3.99.-). Catalysed by protoporphyrinogen IX oxidase: BN865_00640c.
10) Protoporphyrin <=> Heme. Protoporphyrin + Fe2+ <=> Heme + 2 H+ (R00310, EC 4.98.1.1). Catalysed by protoporphyrin/coproporphyrin ferrochelatase: BN865_15820.

Pimeloyl-ACP biosynthesis, BioC-BioH pathway, malonyl-ACP => pimeloyl-ACP (module M00572, complete in this genome)
1) Malonyl-[acyl-carrier protein] <=> Malonyl-[acp] methyl ester. S-Adenosyl-L-methionine + Malonyl-[acyl-carrier protein] <=> S-Adenosyl-L-homocysteine + Malonyl-[acp] methyl ester (R09543, EC 2.1.1.197). Catalysed by malonyl-CoA O-methyltransferase: BN865_01210.
2) Malonyl-[acp] methyl ester <=> 3-Ketoglutaryl-[acp] methyl ester. Malonyl-[acp] methyl ester + Malonyl-[acyl-carrier protein] <=> 3-Ketoglutaryl-[acp] methyl ester + CO2 + Acyl-carrier protein (R10115, EC 2.3.1.179). Catalysed by 3-oxoacyl-[acyl-carrier-protein] synthase II: Cco24_10850.
3) 3-Ketoglutaryl-[acp] methyl ester <=> 3-Hydroxyglutaryl-[acp] methyl ester. 3-Ketoglutaryl-[acp] methyl ester + NADPH + H+ <=> 3-Hydroxyglutaryl-[acp] methyl ester + NADP+ (R10116, EC 1.1.1.100). Catalysed by 3-oxoacyl-[acyl-carrier protein] reductase: BN865_08040c, BN865_16380c.
4) 3-Hydroxyglutaryl-[acp] methyl ester <=> Enoylglutaryl-[acp] methyl ester. 3-Hydroxyglutaryl-[acp] methyl ester <=> Enoylglutaryl-[acp] methyl ester + H2O (R10117, EC 4.2.1.59). Catalysed by 3-hydroxyacyl-[acyl-carrier-protein] dehydratase: BN865_01550c.
5) Enoylglutaryl-[acp] methyl ester <=> Glutaryl-[acp] methyl ester. Enoylglutaryl-[acp] methyl ester + NADPH + H+ <=> Glutaryl-[acp] methyl ester + NADP+ (R10118, EC 1.3.1.10). Catalysed by enoyl-[acyl-carrier protein] reductase I: BN865_07370.
6) Glutaryl-[acp] methyl ester <=> 3-Ketopimeloyl-[acp] methyl ester. Glutaryl-[acp] methyl ester + Malonyl-[acyl-carrier protein] <=> 3-Ketopimeloyl-[acp] methyl ester + CO2 + Acyl-carrier protein (R10119, EC 2.3.1.179). Catalysed by 3-oxoacyl-[acyl-carrier-protein] synthase II: Cco24_10850.
7) 3-Ketopimeloyl-[acp] methyl ester <=> 3-Hydroxypimeloyl-[acp] methyl ester. 3-Ketopimeloyl-[acp] methyl ester + NADPH + H+ <=> 3-Hydroxypimeloyl-[acp] methyl ester + NADP+ (R10120, EC 1.1.1.100). Catalysed by 3-oxoacyl-[acyl-carrier protein] reductase: BN865_08040c, BN865_16380c.
8) 3-Hydroxypimeloyl-[acp] methyl ester <=> Enoylpimeloyl-[acp] methyl ester. 3-Hydroxypimeloyl-[acp] methyl ester <=> Enoylpimeloyl-[acp] methyl ester + H2O (R10121, EC 4.2.1.59). Catalysed by 3-hydroxyacyl-[acyl-carrier-protein] dehydratase: BN865_01550c.
9) Enoylpimeloyl-[acp] methyl ester <=> Pimeloyl-[acyl-carrier protein] methyl ester. Enoylpimeloyl-[acp] methyl ester + NADPH + H+ <=> Pimeloyl-[acyl-carrier protein] methyl ester + NADP+ (R10122, EC 1.3.1.10). Catalysed by enoyl-[acyl-carrier protein] reductase I: BN865_07370.
10) Pimeloyl-[acyl-carrier protein] methyl ester <=> Pimeloyl-[acyl-carrier protein]. Pimeloyl-[acyl-carrier protein] methyl ester + H2O <=> Pimeloyl-[acyl-carrier protein] + Methanol (R09725, EC 3.1.1.85). Catalysed by pimeloyl-[acyl-carrier protein] methyl ester esterase: BN865_01200.

Deoxyribonucleotide biosynthesis, ADP/GDP/CDP/UDP => dATP/dGTP/dCTP/dUTP (module M00053, complete in this genome)
1) ADP <=> dADP. dADP + Thioredoxin disulfide + H2O <=> Thioredoxin + ADP (R02017, EC 1.17.4.1). Catalysed by ribonucleoside-diphosphate reductase alpha chain: BN865_03990; ribonucleoside-diphosphate reductase beta chain: BN865_01920.
2) dADP <=> dATP. ATP + dADP <=> ADP + dATP (R01137, EC 2.7.4.6). Catalysed by nucleoside-diphosphate kinase: BN865_00920.
3) New starting compound: GDP <=> dGDP. dGDP + Thioredoxin disulfide + H2O <=> GDP + Thioredoxin (R02019, EC 1.17.4.1). Catalysed by ribonucleoside-diphosphate reductase alpha chain: BN865_03990; ribonucleoside-diphosphate reductase beta chain: BN865_01920.
4) dGDP <=> dGTP. ATP + dGDP <=> ADP + dGTP (R01857, EC 2.7.4.6). Catalysed by nucleoside-diphosphate kinase: BN865_00920.
5) New starting compound: CDP <=> dCDP. dCDP + Thioredoxin disulfide + H2O <=> Thioredoxin + CDP (R02024, EC 1.17.4.1). Catalysed by ribonucleoside-diphosphate reductase alpha chain: BN865_03990; ribonucleoside-diphosphate reductase beta chain: BN865_01920.
6) dCDP <=> dCTP. ATP + dCDP <=> ADP + dCTP (R02326, EC 2.7.4.6). Catalysed by nucleoside-diphosphate kinase: BN865_00920.
7) New starting compound: UDP <=> dUDP. dUDP + Thioredoxin disulfide + H2O <=> Thioredoxin + UDP (R02018, EC 1.17.4.1). Catalysed by ribonucleoside-diphosphate reductase alpha chain: BN865_03990; ribonucleoside-diphosphate reductase beta chain: BN865_01920.
8) dUDP <=> dUTP. ATP + dUDP <=> ADP + dUTP (R02331, EC 2.7.4.6). Catalysed by nucleoside-diphosphate kinase: BN865_00920.

Gluconeogenesis, oxaloacetate => fructose-6P (module M00003, complete in this genome)
1) Oxaloacetate <=> Phosphoenolpyruvate. ATP + Oxaloacetate <=> ADP + Phosphoenolpyruvate + CO2 (R00341, EC 4.1.1.49). Catalysed by phosphoenolpyruvate carboxykinase (ATP): BN865_11640.
2) Phosphoenolpyruvate <=> 2-Phospho-D-glycerate. 2-Phospho-D-glycerate <=> Phosphoenolpyruvate + H2O (R00658, EC 4.2.1.11). Catalysed by enolase 1/2/3: BN865_03200c.
3) 2-Phospho-D-glycerate <=> 3-Phospho-D-glycerate (R01518, EC 5.4.2.12). Catalysed by 2,3-bisphosphoglycerate-independent phosphoglycerate mutase: BN865_16390c.
4) 3-Phospho-D-glycerate <=> 3-Phospho-D-glyceroyl phosphate. ATP + 3-Phospho-D-glycerate <=> ADP + 3-Phospho-D-glyceroyl phosphate (R01512, EC 2.7.2.3). Catalysed by phosphoglycerate kinase: BN865_07350.
5) 3-Phospho-D-glyceroyl phosphate <=> D-Glyceraldehyde 3-phosphate. D-Glyceraldehyde 3-phosphate + Orthophosphate + NAD+ <=> 3-Phospho-D-glyceroyl phosphate + NADH + H+ (R01061, EC 1.2.1.12). Catalysed by glyceraldehyde 3-phosphate dehydrogenase (phosphorylating): BN865_07340.
6) D-Glyceraldehyde 3-phosphate <=> Glycerone phosphate (R01015, EC 5.3.1.1). Catalysed by triosephosphate isomerase (TIM): BN865_07360.
7) Glycerone phosphate + D-Glyceraldehyde 3-phosphate <=> D-Fructose 1,6-bisphosphate. D-Fructose 1,6-bisphosphate <=> Glycerone phosphate + D-Glyceraldehyde 3-phosphate (R01068, EC 4.1.2.13). Catalysed by fructose-bisphosphate aldolase, class II: BN865_08710.
8) D-Fructose 1,6-bisphosphate <=> D-Fructose 6-phosphate. D-Fructose 1,6-bisphosphate + H2O <=> D-Fructose 6-phosphate + Orthophosphate (R00762, EC 3.1.3.11). Catalysed by fructose-1,6-bisphosphatase I: BN865_12830.

PreQ1 biosynthesis, GTP => 7-Aminomethyl-7-deazaguanine (module M00988, complete in this genome)
1) GTP <=> Formamidopyrimidine nucleoside triphosphate. GTP + H2O <=> Formamidopyrimidine nucleoside triphosphate (R00428, EC 3.5.4.16). Catalysed by GTP cyclohydrolase IA: BN865_02160c; GTP cyclohydrolase I: BN865_14020c.
2) Formamidopyrimidine nucleoside triphosphate <=> 2,5-Diaminopyrimidine nucleoside triphosphate. Formamidopyrimidine nucleoside triphosphate + H2O <=> 2,5-Diaminopyrimidine nucleoside triphosphate + Formate (R05046, EC 3.5.4.16). Catalysed by GTP cyclohydrolase IA: BN865_02160c; GTP cyclohydrolase I: BN865_14020c.
3) 2,5-Diaminopyrimidine nucleoside triphosphate <=> 2,5-Diamino-6-(5'-triphosphoryl-3',4'-trihydroxy-2'-oxopentyl)-amino-4-oxopyrimidine (R05048, EC 3.5.4.16). Catalysed by GTP cyclohydrolase IA: BN865_02160c; GTP cyclohydrolase I: BN865_14020c.
4) 2,5-Diamino-6-(5'-triphosphoryl-3',4'-trihydroxy-2'-oxopentyl)-amino-4-oxopyrimidine <=> 7,8-Dihydroneopterin 3'-triphosphate. 7,8-Dihydroneopterin 3'-triphosphate + H2O <=> 2,5-Diamino-6-(5'-triphosphoryl-3',4'-trihydroxy-2'-oxopentyl)-amino-4-oxopyrimidine (R04639, EC 3.5.4.16). Catalysed by GTP cyclohydrolase IA: BN865_02160c; GTP cyclohydrolase I: BN865_14020c.
5) 7,8-Dihydroneopterin 3'-triphosphate <=> 6-Carboxy-5,6,7,8-tetrahydropterin. 7,8-Dihydroneopterin 3'-triphosphate + H2O <=> 6-Carboxy-5,6,7,8-tetrahydropterin + Acetaldehyde + Triphosphate (R09959, EC 4.1.2.50). Catalysed by 6-pyruvoyltetrahydropterin/6-carboxytetrahydropterin synthase: BN865_02480.
6) 6-Carboxy-5,6,7,8-tetrahydropterin <=> 7-Carboxy-7-carbaguanine. 6-Carboxy-5,6,7,8-tetrahydropterin <=> 7-Carboxy-7-carbaguanine + Ammonia (R10002, EC 4.3.99.3). Catalysed by 7-carboxy-7-deazaguanine synthase: BN865_02470.
7) 7-Carboxy-7-carbaguanine <=> 7-Cyano-7-carbaguanine. 2 ATP + Ammonia + 7-Carboxy-7-carbaguanine <=> 2 AMP + 2 Diphosphate + 7-Cyano-7-carbaguanine (R09978, EC 6.3.4.20). Catalysed by 7-cyano-7-deazaguanine synthase: BN865_03930.
8) 7-Cyano-7-carbaguanine <=> 7-Aminomethyl-7-carbaguanine. 7-Aminomethyl-7-carbaguanine + 2 NADP+ <=> 7-Cyano-7-carbaguanine + 2 NADPH + 2 H+ (R07605, EC 1.7.1.13). Catalysed by 7-cyano-7-deazaguanine reductase: BN865_03710c.

Shikimate pathway, phosphoenolpyruvate + erythrose-4P => chorismate (module M00022, complete in this genome)
1) Phosphoenolpyruvate + D-Erythrose 4-phosphate <=> 2-Dehydro-3-deoxy-D-arabino-heptonate 7-phosphate. Phosphoenolpyruvate + D-Erythrose 4-phosphate + H2O <=> 2-Dehydro-3-deoxy-D-arabino-heptonate 7-phosphate + Orthophosphate (R01826, EC 2.5.1.54). Catalysed by 3-deoxy-7-phosphoheptulonate synthase: BN865_13910c.
2) 2-Dehydro-3-deoxy-D-arabino-heptonate 7-phosphate <=> 3-Dehydroquinate. 2-Dehydro-3-deoxy-D-arabino-heptonate 7-phosphate <=> 3-Dehydroquinate + Orthophosphate (R03083, EC 4.2.3.4). Catalysed by 3-dehydroquinate synthase: BN865_11280.
3) 3-Dehydroquinate <=> 3-Dehydroshikimate. 3-Dehydroquinate <=> 3-Dehydroshikimate + H2O (R03084, EC 4.2.1.10). Catalysed by 3-dehydroquinate dehydratase II: BN865_04430c.
4) 3-Dehydroshikimate <=> Shikimate. Shikimate + NADP+ <=> 3-Dehydroshikimate + NADPH + H+ (R02413, EC 1.1.1.25). Catalysed by shikimate dehydrogenase: BN865_00190c.
5) Shikimate <=> Shikimate 3-phosphate. ATP + Shikimate <=> ADP + Shikimate 3-phosphate (R02412, EC 2.7.1.71). Catalysed by shikimate kinase: BN865_00380c.
6) Shikimate 3-phosphate <=> 5-O-(1-Carboxyvinyl)-3-phosphoshikimate. Phosphoenolpyruvate + Shikimate 3-phosphate <=> Orthophosphate + 5-O-(1-Carboxyvinyl)-3-phosphoshikimate (R03460, EC 2.5.1.19). Catalysed by 3-phosphoshikimate 1-carboxyvinyltransferase: BN865_12020.
7) 5-O-(1-Carboxyvinyl)-3-phosphoshikimate <=> Chorismate. 5-O-(1-Carboxyvinyl)-3-phosphoshikimate <=> Chorismate + Orthophosphate (R01714, EC 4.2.3.5). Catalysed by chorismate synthase: BN865_05060.

Citrate cycle, first carbon oxidation, oxaloacetate => 2-oxoglutarate (module M00010, complete in this genome)
1) Oxaloacetate + Acetyl-CoA <=> Citrate. Citrate + CoA <=> Acetyl-CoA + H2O + Oxaloacetate (R00351, EC 2.3.3.1, 2.3.3.5). Catalysed by citrate synthase: BN865_03280c; 2-methylcitrate synthase: BN865_01470c.
2) Citrate <=> Isocitrate. Citrate <=> cis-Aconitate + H2O (R01325, EC 4.2.1.3). Catalysed by aconitate hydratase 2 / 2-methylisocitrate dehydratase: BN865_12880. Then: Isocitrate <=> cis-Aconitate + H2O (R01900, EC 4.2.1.3). Catalysed by aconitate hydratase 2 / 2-methylisocitrate dehydratase: BN865_12880. Alternatively: Citrate <=> Isocitrate (R01324, EC 4.2.1.3). Catalysed by aconitate hydratase 2 / 2-methylisocitrate dehydratase: BN865_12880.
3) Isocitrate <=> 2-Oxoglutarate. Isocitrate + NADP+ <=> Oxalosuccinate + NADPH + H+ (R01899, EC 1.1.1.42). Catalysed by isocitrate dehydrogenase: Isocitrate dehydrogenase [NADP] (BN865_15560c). Then: Oxalosuccinate <=> 2-Oxoglutarate + CO2 (R00268, EC 1.1.1.42). Catalysed by isocitrate dehydrogenase: Isocitrate dehydrogenase [NADP]. Alternatively: Isocitrate + NADP+ <=> 2-Oxoglutarate + CO2 + NADPH + H+ (R00267, EC 1.1.1.42). Catalysed by isocitrate dehydrogenase: Isocitrate dehydrogenase [NADP].

UDP-MurNAc biosynthesis, Fru-6P => UDP-MurNAc (module M00995, complete in this genome)
1) D-Fructose 6-phosphate <=> D-Glucosamine 6-phosphate. L-Glutamine + D-Fructose 6-phosphate <=> L-Glutamate + D-Glucosamine 6-phosphate (R00768, EC 2.6.1.16). Catalysed by glutamine---fructose-6-phosphate transaminase (isomerizing): BN865_07740.
